Biosynthesis of secondary metabolites - Allostella sp. ATCC 35155 (part 1 of 3)
KEGG pathway stel01110
Organism: Allostella sp. ATCC 35155 (Prokaryotes > Bacteria > Alphaproteobacteria > Allostella)
Genes are placed on KEGG's reference pathway by orthology. The organism may not use every step.
Class: Pathway map

## Valine/isoleucine biosynthesis, pyruvate => valine / 2-oxobutanoate => isoleucine (module M00019, complete in this genome)
Step 1: Pyruvate <=> (S)-2-Acetolactate. (S)-2-Acetolactate + CO2 <=> 2 Pyruvate (R00226, EC 2.2.1.6). Catalysed by acetolactate synthase I/II/III large subunit: ilvB_1 (STAQ_01510), ilvB_2 (STAQ_02110), STAQ_07400, STAQ_09010, STAQ_19360, STAQ_28760, STAQ_37020, STAQ_41940, STAQ_44750, STAQ_46180, STAQ_50390; acetolactate synthase I/III small subunit: ilvH (STAQ_28750).
Step 2: (S)-2-Acetolactate <=> 3-Hydroxy-3-methyl-2-oxobutanoic acid (R05071, EC 1.1.1.86). Catalysed by ketol-acid reductoisomerase: ilvC (STAQ_28730).
Step 3: 3-Hydroxy-3-methyl-2-oxobutanoic acid <=> (R)-2,3-Dihydroxy-3-methylbutanoate. (R)-2,3-Dihydroxy-3-methylbutanoate + NADP+ <=> 3-Hydroxy-3-methyl-2-oxobutanoic acid + NADPH + H+ (R04440, EC 1.1.1.86). Catalysed by ketol-acid reductoisomerase: ilvC.
- Alternative to steps 2-3: (S)-2-Acetolactate => (R)-2,3-Dihydroxy-3-methylbutanoate. (R)-2,3-Dihydroxy-3-methylbutanoate + NADP+ <=> (S)-2-Acetolactate + NADPH + H+ (R04439, EC 1.1.1.86). Catalysed by ketol-acid reductoisomerase: ilvC.
Step 4: (R)-2,3-Dihydroxy-3-methylbutanoate <=> 3-Methyl-2-oxobutanoic acid. (R)-2,3-Dihydroxy-3-methylbutanoate <=> 3-Methyl-2-oxobutanoic acid + H2O (R04441, EC 4.2.1.9). Catalysed by dihydroxy-acid dehydratase: ilvD_2 (STAQ_35400).
Step 5: 3-Methyl-2-oxobutanoic acid <=> L-Valine. L-Valine + 2-Oxoglutarate <=> 3-Methyl-2-oxobutanoic acid + L-Glutamate (R01214, EC 2.6.1.42). Catalysed by branched-chain amino acid aminotransferase: STAQ_06010, ilvE2 (STAQ_09380), STAQ_25460, STAQ_29320, STAQ_33680, ilvE_1 (STAQ_40070), ilvE_2 (STAQ_43670).
Step 6: New starting compound: 2-Oxobutanoate <=> (S)-2-Aceto-2-hydroxybutanoate. Pyruvate + 2-Oxobutanoate <=> (S)-2-Aceto-2-hydroxybutanoate + CO2 (R08648, EC 2.2.1.6). Catalysed by acetolactate synthase I/II/III large subunit: ilvB_1, ilvB_2, STAQ_07400, STAQ_09010, STAQ_19360, STAQ_28760, STAQ_37020, STAQ_41940, STAQ_44750, STAQ_46180, STAQ_50390; acetolactate synthase I/III small subunit: ilvH.
Step 7: (S)-2-Aceto-2-hydroxybutanoate <=> (R)-3-Hydroxy-3-methyl-2-oxopentanoate (R05069, EC 1.1.1.86). Catalysed by ketol-acid reductoisomerase: ilvC.
Step 8: (R)-3-Hydroxy-3-methyl-2-oxopentanoate <=> (R)-2,3-Dihydroxy-3-methylpentanoate. (R)-2,3-Dihydroxy-3-methylpentanoate + NADP+ <=> (R)-3-Hydroxy-3-methyl-2-oxopentanoate + NADPH + H+ (R05068, EC 1.1.1.86). Catalysed by ketol-acid reductoisomerase: ilvC.
Step 9: (R)-2,3-Dihydroxy-3-methylpentanoate <=> (S)-3-Methyl-2-oxopentanoic acid. (R)-2,3-Dihydroxy-3-methylpentanoate <=> (S)-3-Methyl-2-oxopentanoic acid + H2O (R05070, EC 4.2.1.9). Catalysed by dihydroxy-acid dehydratase: ilvD_2.
Step 10: (S)-3-Methyl-2-oxopentanoic acid <=> L-Isoleucine. L-Isoleucine + 2-Oxoglutarate <=> (S)-3-Methyl-2-oxopentanoic acid + L-Glutamate (R02199, EC 2.6.1.42). Catalysed by branched-chain amino acid aminotransferase: STAQ_06010, ilvE2, STAQ_25460, STAQ_29320, STAQ_33680, ilvE_1, ilvE_2.

## Histidine biosynthesis, PRPP => histidine (module M00026, complete in this genome)
Step 1: 5-Phospho-alpha-D-ribose 1-diphosphate <=> 1-(5-Phospho-D-ribosyl)-ATP. 1-(5-Phospho-D-ribosyl)-ATP + Diphosphate <=> ATP + 5-Phospho-alpha-D-ribose 1-diphosphate (R01071, EC 2.4.2.17). Catalysed by ATP phosphoribosyltransferase: hisG (STAQ_19110); ATP phosphoribosyltransferase regulatory subunit: hisZ (STAQ_30610).
Step 2: 1-(5-Phospho-D-ribosyl)-ATP <=> Phosphoribosyl-AMP. 1-(5-Phospho-D-ribosyl)-ATP + H2O <=> Phosphoribosyl-AMP + Diphosphate (R04035, EC 3.6.1.31). Catalysed by phosphoribosyl-ATP pyrophosphohydrolase: hisE (STAQ_48070).
Step 3: Phosphoribosyl-AMP <=> 5-(5-Phospho-D-ribosylaminoformimino)-1-(5-phosphoribosyl)-imidazole-4-carboxamide. Phosphoribosyl-AMP + H2O <=> 5-(5-Phospho-D-ribosylaminoformimino)-1-(5-phosphoribosyl)-imidazole-4-carboxamide (R04037, EC 3.5.4.19). Catalysed by phosphoribosyl-AMP cyclohydrolase: hisI (STAQ_11110).
Step 4: 5-(5-Phospho-D-ribosylaminoformimino)-1-(5-phosphoribosyl)-imidazole-4-carboxamide <=> N-(5'-Phospho-D-1'-ribulosylformimino)-5-amino-1-(5''-phospho-D-ribosyl)-4-imidazolecarboxamide (R04640, EC 5.3.1.16). Catalysed by phosphoribosylformimino-5-aminoimidazole carboxamide ribotide isomerase: hisA (STAQ_48090).
Step 5: N-(5'-Phospho-D-1'-ribulosylformimino)-5-amino-1-(5''-phospho-D-ribosyl)-4-imidazolecarboxamide <=> D-erythro-1-(Imidazol-4-yl)glycerol 3-phosphate. N-(5'-Phospho-D-1'-ribulosylformimino)-5-amino-1-(5''-phospho-D-ribosyl)-4-imidazolecarboxamide + L-Glutamine <=> D-erythro-1-(Imidazol-4-yl)glycerol 3-phosphate + 1-(5'-Phosphoribosyl)-5-amino-4-imidazolecarboxamide + L-Glutamate (R04558, EC 4.3.2.10). Catalysed by imidazole glycerol-phosphate synthase subunit HisF: hisF (STAQ_48080); imidazole glycerol-phosphate synthase subunit HisH: hisH (STAQ_48110).
Step 6: D-erythro-1-(Imidazol-4-yl)glycerol 3-phosphate <=> 3-(Imidazol-4-yl)-2-oxopropyl phosphate. D-erythro-1-(Imidazol-4-yl)glycerol 3-phosphate <=> 3-(Imidazol-4-yl)-2-oxopropyl phosphate + H2O (R03457, EC 4.2.1.19). Catalysed by imidazoleglycerol-phosphate dehydratase: hisB (STAQ_48130).
Step 7: 3-(Imidazol-4-yl)-2-oxopropyl phosphate <=> L-Histidinol phosphate. L-Histidinol phosphate + 2-Oxoglutarate <=> 3-(Imidazol-4-yl)-2-oxopropyl phosphate + L-Glutamate (R03243, EC 2.6.1.9). Catalysed by histidinol-phosphate aminotransferase: hisC_1 (STAQ_04000), hisC_2 (STAQ_44550).
Step 8: L-Histidinol phosphate <=> L-Histidinol. L-Histidinol phosphate + H2O <=> L-Histidinol + Orthophosphate (R03013, EC 3.1.3.15). Catalysed by histidinol-phosphatase: STAQ_47320.
Step 9: L-Histidinol <=> L-Histidinal. L-Histidinol + NAD+ <=> L-Histidinal + NADH + H+ (R03012, EC 1.1.1.23). Catalysed by histidinol dehydrogenase: hisD (STAQ_19120).
Step 10: L-Histidinal <=> L-Histidine. L-Histidinal + H2O + NAD+ <=> L-Histidine + NADH + H+ (R01163, EC 1.1.1.23). Catalysed by histidinol dehydrogenase: hisD.

## Shikimate pathway, phosphoenolpyruvate + erythrose-4P => chorismate (module M00022, complete in this genome)
Step 1: Phosphoenolpyruvate + D-Erythrose 4-phosphate <=> 2-Dehydro-3-deoxy-D-arabino-heptonate 7-phosphate. Phosphoenolpyruvate + D-Erythrose 4-phosphate + H2O <=> 2-Dehydro-3-deoxy-D-arabino-heptonate 7-phosphate + Orthophosphate (R01826, EC 2.5.1.54). Catalysed by 3-deoxy-7-phosphoheptulonate synthase: STAQ_31920.
Step 2: 2-Dehydro-3-deoxy-D-arabino-heptonate 7-phosphate <=> 3-Dehydroquinate. 2-Dehydro-3-deoxy-D-arabino-heptonate 7-phosphate <=> 3-Dehydroquinate + Orthophosphate (R03083, EC 4.2.3.4). Catalysed by 3-dehydroquinate synthase: aroB (STAQ_46400).
Step 3: 3-Dehydroquinate <=> 3-Dehydroshikimate. 3-Dehydroquinate <=> 3-Dehydroshikimate + H2O (R03084, EC 4.2.1.10). Catalysed by 3-dehydroquinate dehydratase II: aroQ (STAQ_32380).
Step 4: 3-Dehydroshikimate <=> Shikimate. Shikimate + NADP+ <=> 3-Dehydroshikimate + NADPH + H+ (R02413, EC 1.1.1.25). Catalysed by shikimate dehydrogenase: aroE (STAQ_48330).
Step 5: Shikimate <=> Shikimate 3-phosphate. ATP + Shikimate <=> ADP + Shikimate 3-phosphate (R02412, EC 2.7.1.71). Catalysed by shikimate kinase: aroK (STAQ_46390).
Step 6: Shikimate 3-phosphate <=> 5-O-(1-Carboxyvinyl)-3-phosphoshikimate. Phosphoenolpyruvate + Shikimate 3-phosphate <=> Orthophosphate + 5-O-(1-Carboxyvinyl)-3-phosphoshikimate (R03460, EC 2.5.1.19). Catalysed by 3-phosphoshikimate 1-carboxyvinyltransferase: aroA (STAQ_00620).
Step 7: 5-O-(1-Carboxyvinyl)-3-phosphoshikimate <=> Chorismate. 5-O-(1-Carboxyvinyl)-3-phosphoshikimate <=> Chorismate + Orthophosphate (R01714, EC 4.2.3.5). Catalysed by chorismate synthase: aroC (STAQ_39920).

## Tryptophan biosynthesis, chorismate => tryptophan (module M00023, complete in this genome)
Step 1: Chorismate <=> Anthranilate. Chorismate + Ammonia <=> Anthranilate + Pyruvate + H2O (R00985, EC 4.1.3.27). Catalysed by anthranilate synthase component I: STAQ_23860; anthranilate synthase component II: STAQ_23890; anthranilate synthase: trpE (STAQ_29370). Alternatively: Chorismate + L-Glutamine <=> Anthranilate + Pyruvate + L-Glutamate (R00986, EC 4.1.3.27). Catalysed by anthranilate synthase component I: STAQ_23860; anthranilate synthase component II: STAQ_23890; anthranilate synthase: trpE.
Step 2: Anthranilate <=> N-(5-Phospho-D-ribosyl)anthranilate. N-(5-Phospho-D-ribosyl)anthranilate + Diphosphate <=> Anthranilate + 5-Phospho-alpha-D-ribose 1-diphosphate (R01073, EC 2.4.2.18). Catalysed by anthranilate phosphoribosyltransferase: trpD (STAQ_23900).
Step 3: N-(5-Phospho-D-ribosyl)anthranilate <=> 1-(2-Carboxyphenylamino)-1-deoxy-D-ribulose 5-phosphate (R03509, EC 5.3.1.24). Catalysed by phosphoribosylanthranilate isomerase: trpF (STAQ_00550).
Step 4: 1-(2-Carboxyphenylamino)-1-deoxy-D-ribulose 5-phosphate <=> Indoleglycerol phosphate. 1-(2-Carboxyphenylamino)-1-deoxy-D-ribulose 5-phosphate <=> Indoleglycerol phosphate + CO2 + H2O (R03508, EC 4.1.1.48). Catalysed by indole-3-glycerol phosphate synthase: trpC (STAQ_23910).
Step 5: Indoleglycerol phosphate <=> L-Tryptophan. L-Serine + Indoleglycerol phosphate <=> L-Tryptophan + D-Glyceraldehyde 3-phosphate + H2O (R02722, EC 4.2.1.20). Catalysed by tryptophan synthase alpha chain: trpA (STAQ_00450); tryptophan synthase beta chain: trpB_1 (STAQ_00440); tryptophan synthase beta chain: trpB_2 (STAQ_07450).

## Threonine biosynthesis, aspartate => homoserine => threonine (module M00018, complete in this genome)
Step 1: L-Aspartate <=> 4-Phospho-L-aspartate. ATP + L-Aspartate <=> ADP + 4-Phospho-L-aspartate (R00480, EC 2.7.2.4). Catalysed by aspartate kinase: STAQ_13100.
Step 2: 4-Phospho-L-aspartate <=> L-Aspartate 4-semialdehyde. L-Aspartate 4-semialdehyde + Orthophosphate + NADP+ <=> 4-Phospho-L-aspartate + NADPH + H+ (R02291, EC 1.2.1.11). Catalysed by aspartate-semialdehyde dehydrogenase: asd_1 (STAQ_00780), asd_2 (STAQ_05040).
Step 3: L-Aspartate 4-semialdehyde <=> L-Homoserine. L-Homoserine + NAD+ <=> L-Aspartate 4-semialdehyde + NADH + H+ (R01773, EC 1.1.1.3). Catalysed by homoserine dehydrogenase: STAQ_24850. Alternatively: L-Homoserine + NADP+ <=> L-Aspartate 4-semialdehyde + NADPH + H+ (R01775, EC 1.1.1.3). Catalysed by homoserine dehydrogenase: STAQ_24850.
Step 4: L-Homoserine <=> O-Phospho-L-homoserine. ATP + L-Homoserine <=> ADP + O-Phospho-L-homoserine (R01771, EC 2.7.1.39). Catalysed by homoserine kinase type II: thrB (STAQ_49570).
Step 5: O-Phospho-L-homoserine <=> L-Threonine. O-Phospho-L-homoserine + H2O <=> L-Threonine + Orthophosphate (R01466, EC 4.2.3.1). Catalysed by threonine synthase: STAQ_42930, STAQ_46770.

## Leucine biosynthesis, 2-oxoisovalerate => 2-oxoisocaproate (module M00432, complete in this genome)
Step 1: 3-Methyl-2-oxobutanoic acid + Acetyl-CoA <=> alpha-Isopropylmalate. alpha-Isopropylmalate + CoA <=> Acetyl-CoA + 3-Methyl-2-oxobutanoic acid + H2O (R01213, EC 2.3.3.13). Catalysed by 2-isopropylmalate synthase: leuA (STAQ_01700), STAQ_31790.
Step 2: alpha-Isopropylmalate <=> (2R,3S)-3-Isopropylmalate. alpha-Isopropylmalate <=> 2-Isopropylmaleate + H2O (R03968, EC 4.2.1.33). Catalysed by 3-isopropylmalate/(R)-2-methylmalate dehydratase large subunit: leuC_1 (STAQ_25300), leuC_2 (STAQ_26670), leuC_3 (STAQ_30360), leuC_4 (STAQ_38170), leuC_5 (STAQ_44640); 3-isopropylmalate/(R)-2-methylmalate dehydratase small subunit: leuD_1 (STAQ_25310), leuD_2 (STAQ_26680), leuD_3 (STAQ_30350), leuD_4 (STAQ_38180), leuD_5 (STAQ_44630). Then: (2R,3S)-3-Isopropylmalate <=> 2-Isopropylmaleate + H2O (R04001, EC 4.2.1.33). Catalysed by 3-isopropylmalate/(R)-2-methylmalate dehydratase large subunit: leuC_1, leuC_2, leuC_3, leuC_4, leuC_5; 3-isopropylmalate/(R)-2-methylmalate dehydratase small subunit: leuD_1, leuD_2, leuD_3, leuD_4, leuD_5.
Step 3: (2R,3S)-3-Isopropylmalate => 4-Methyl-2-oxopentanoate. (2R,3S)-3-Isopropylmalate + NAD+ <=> (2S)-2-Isopropyl-3-oxosuccinate + NADH + H+ (R04426, EC 1.1.1.85). Catalysed by 3-isopropylmalate dehydrogenase: leuB_1 (STAQ_25320), leuB_2 (STAQ_26690), STAQ_40280, leuB_3 (STAQ_44620). Then: 4-Methyl-2-oxopentanoate + CO2 <=> (2S)-2-Isopropyl-3-oxosuccinate (R01652). Non-enzymatic.

## dTDP-L-Rha biosynthesis, Glc-1P => dTDP-L-Rha (module M00793, complete in this genome)
Step 1: D-Glucose 1-phosphate <=> dTDP-glucose. dTTP + D-Glucose 1-phosphate <=> Diphosphate + dTDP-glucose (R02328, EC 2.7.7.24). Catalysed by glucose-1-phosphate thymidylyltransferase: STAQ_30860.
Step 2: dTDP-glucose <=> dTDP-4-oxo-6-deoxy-D-glucose. dTDP-glucose <=> dTDP-4-oxo-6-deoxy-D-glucose + H2O (R06513, EC 4.2.1.46). Catalysed by dTDP-glucose 4,6-dehydratase: rffG (STAQ_30880).
Step 3: dTDP-4-oxo-6-deoxy-D-glucose <=> dTDP-4-dehydro-beta-L-rhamnose (R06514, EC 5.1.3.13). Catalysed by dTDP-4-dehydrorhamnose 3,5-epimerase: STAQ_30890.
Step 4: dTDP-4-dehydro-beta-L-rhamnose <=> dTDP-L-rhamnose. dTDP-L-rhamnose + NADP+ <=> dTDP-4-dehydro-beta-L-rhamnose + NADPH + H+ (R02777, EC 1.1.1.133). Catalysed by dTDP-4-dehydrorhamnose reductase: STAQ_30870, STAQ_42430.

## Cysteine biosynthesis, serine => cysteine (module M00021, complete in this genome)
Step 1: L-Serine <=> O-Acetyl-L-serine. L-Serine + Acetyl-CoA <=> O-Acetyl-L-serine + CoA (R00586, EC 2.3.1.30). Catalysed by serine O-acetyltransferase: STAQ_18870.
Step 2: O-Acetyl-L-serine + Hydrogen sulfide <=> L-Cysteine. O-Acetyl-L-serine + Hydrogen sulfide <=> L-Cysteine + Acetate (R00897, EC 2.5.1.47). Catalysed by cysteine synthase: cysK (STAQ_11200), STAQ_30110.

## Heme biosynthesis, plants and bacteria, glutamate => heme (module M00121, partly present)
Step 1: L-Glutamate <=> L-Glutamyl-tRNA(Glu). tRNA(Glu) + L-Glutamate + ATP <=> L-Glutamyl-tRNA(Glu) + Diphosphate + AMP (R05578, EC 6.1.1.17). Catalysed by glutamyl-tRNA synthetase: gltX2_1 (STAQ_23970), gltX2_2 (STAQ_31810).
Step 2: L-Glutamyl-tRNA(Glu) <=> (S)-4-Amino-5-oxopentanoate. L-Glutamyl-tRNA(Glu) + NADPH + H+ <=> (S)-4-Amino-5-oxopentanoate + tRNA(Glu) + NADP+ (R04109, EC 1.2.1.70). Catalysed by glutamyl-tRNA reductase: hemA_1 (STAQ_13160).
Step 3: (S)-4-Amino-5-oxopentanoate <=> 5-Aminolevulinate. 5-Aminolevulinate <=> (S)-4-Amino-5-oxopentanoate (R02272, EC 5.4.3.8). Catalysed by glutamate-1-semialdehyde 2,1-aminomutase: STAQ_12500, STAQ_13890, STAQ_19990, hemL (STAQ_36250), STAQ_39050, atrB (STAQ_42300).
Step 4: 5-Aminolevulinate <=> Porphobilinogen. 2 5-Aminolevulinate <=> Porphobilinogen + 2 H2O (R00036, EC 4.2.1.24). Catalysed by porphobilinogen synthase: STAQ_21950.
Step 5: Porphobilinogen <=> Hydroxymethylbilane. 4 Porphobilinogen + H2O <=> Hydroxymethylbilane + 4 Ammonia (R00084, EC 2.5.1.61). Catalysed by hydroxymethylbilane synthase: hemC (STAQ_47450).
Step 6: Hydroxymethylbilane <=> Uroporphyrinogen III. Reaction R03165. No gene is listed for this step.
Step 7: Uroporphyrinogen III <=> Coproporphyrinogen III. Uroporphyrinogen III <=> Coproporphyrinogen III + 4 CO2 (R03197, EC 4.1.1.37). Catalysed by uroporphyrinogen decarboxylase: hemE (STAQ_48360).
Step 8: Coproporphyrinogen III <=> Protoporphyrinogen IX. Coproporphyrinogen III + Oxygen <=> Protoporphyrinogen IX + 2 CO2 + 2 H2O (R03220, EC 1.3.3.3). Catalysed by coproporphyrinogen III oxidase: hemF (STAQ_07520). Alternatively: Coproporphyrinogen III + 2 S-Adenosyl-L-methionine <=> Protoporphyrinogen IX + 2 CO2 + 2 L-Methionine + 2 5'-Deoxyadenosine (R06895, EC 1.3.98.3). Catalysed by oxygen-independent coproporphyrinogen III oxidase: hemN (STAQ_38550).
Step 9: Protoporphyrinogen IX => Protoporphyrin. Protoporphyrinogen IX + 3 Acceptor <=> Protoporphyrin + 3 Reduced acceptor (R12605, EC 1.3.99.-). Catalysed by protoporphyrinogen IX oxidase: STAQ_42590, STAQ_48380.
Step 10: Protoporphyrin <=> Heme. Protoporphyrin + Fe2+ <=> Heme + 2 H+ (R00310, EC 4.98.1.1). Catalysed by protoporphyrin/coproporphyrin ferrochelatase: hemH (STAQ_48370).

## Riboflavin biosynthesis, plants and bacteria, GTP => riboflavin/FMN/FAD (module M00125, partly present)
Step 1: GTP <=> 2,5-Diamino-6-(5-phospho-D-ribosylamino)pyrimidin-4(3H)-one. GTP + 4 H2O <=> Formate + 2,5-Diamino-6-(5-phospho-D-ribosylamino)pyrimidin-4(3H)-one + 2 Orthophosphate (R00425, EC 3.5.4.25). Catalysed by GTP cyclohydrolase II: STAQ_48610; 3,4-dihydroxy 2-butanone 4-phosphate synthase / GTP cyclohydrolase II: STAQ_22120.
Step 2: 2,5-Diamino-6-(5-phospho-D-ribosylamino)pyrimidin-4(3H)-one <=> 5-Amino-6-(5'-phosphoribosylamino)uracil. 2,5-Diamino-6-(5-phospho-D-ribosylamino)pyrimidin-4(3H)-one + H2O <=> 5-Amino-6-(5'-phosphoribosylamino)uracil + Ammonia (R03459, EC 3.5.4.26). Catalysed by diaminohydroxyphosphoribosylaminopyrimidine deaminase / 5-amino-6-(5-phosphoribosylamino)uracil reductase: STAQ_22100.
Step 3: 5-Amino-6-(5'-phosphoribosylamino)uracil <=> 5-Amino-6-(5'-phospho-D-ribitylamino)uracil. 5-Amino-6-(5'-phospho-D-ribitylamino)uracil + NADP+ <=> 5-Amino-6-(5'-phosphoribosylamino)uracil + NADPH + H+ (R03458, EC 1.1.1.193). Catalysed by diaminohydroxyphosphoribosylaminopyrimidine deaminase / 5-amino-6-(5-phosphoribosylamino)uracil reductase: STAQ_22100.
Step 4: 5-Amino-6-(5'-phospho-D-ribitylamino)uracil <=> 5-Amino-6-(1-D-ribitylamino)uracil. Reaction R07280. No gene is listed for this step.
Step 5: New starting compound: D-Ribulose 5-phosphate <=> L-3,4-Dihydroxybutan-2-one 4-phosphate. D-Ribulose 5-phosphate <=> L-3,4-Dihydroxybutan-2-one 4-phosphate + Formate (R07281, EC 4.1.99.12). Catalysed by 3,4-dihydroxy 2-butanone 4-phosphate synthase / GTP cyclohydrolase II: STAQ_22120.
Step 6: 5-Amino-6-(1-D-ribitylamino)uracil + L-3,4-Dihydroxybutan-2-one 4-phosphate <=> 6,7-Dimethyl-8-(D-ribityl)lumazine. 5-Amino-6-(1-D-ribitylamino)uracil + L-3,4-Dihydroxybutan-2-one 4-phosphate <=> 6,7-Dimethyl-8-(D-ribityl)lumazine + 2 H2O + Orthophosphate (R04457, EC 2.5.1.78). Catalysed by 6,7-dimethyl-8-ribityllumazine synthase: ribH1 (STAQ_22130), ribH (STAQ_35340).
Step 7: 6,7-Dimethyl-8-(D-ribityl)lumazine <=> Riboflavin. 2 6,7-Dimethyl-8-(D-ribityl)lumazine <=> Riboflavin + 5-Amino-6-(1-D-ribitylamino)uracil (R00066, EC 2.5.1.9). Catalysed by riboflavin synthase: STAQ_22110.
Step 8: Riboflavin <=> FMN. ATP + Riboflavin <=> ADP + FMN (R00549, EC 2.7.1.26). Catalysed by riboflavin kinase / FMN adenylyltransferase: STAQ_47760.
Step 9: FMN <=> FAD. ATP + FMN <=> Diphosphate + FAD (R00161, EC 2.7.7.2). Catalysed by riboflavin kinase / FMN adenylyltransferase: STAQ_47760.

## C5 isoprenoid biosynthesis, non-mevalonate pathway (module M00096, partly present)
Step 1: D-Glyceraldehyde 3-phosphate + Pyruvate <=> 1-Deoxy-D-xylulose 5-phosphate. Pyruvate + D-Glyceraldehyde 3-phosphate <=> 1-Deoxy-D-xylulose 5-phosphate + CO2 (R05636, EC 2.2.1.7). Catalysed by 1-deoxy-D-xylulose-5-phosphate synthase: dxs (STAQ_39870).
Step 2: 1-Deoxy-D-xylulose 5-phosphate <=> 2-C-Methyl-D-erythritol 4-phosphate. 2-C-Methyl-D-erythritol 4-phosphate + NADP+ <=> 1-Deoxy-D-xylulose 5-phosphate + NADPH + H+ (R05688, EC 1.1.1.267). Catalysed by 1-deoxy-D-xylulose-5-phosphate reductoisomerase: dxr (STAQ_24120).
Step 3: 2-C-Methyl-D-erythritol 4-phosphate <=> 4-(Cytidine 5'-diphospho)-2-C-methyl-D-erythritol. 2-C-Methyl-D-erythritol 4-phosphate + CTP <=> 4-(Cytidine 5'-diphospho)-2-C-methyl-D-erythritol + Diphosphate (R05633, EC 2.7.7.60). Catalysed by 2-C-methyl-D-erythritol 4-phosphate cytidylyltransferase: ispD (STAQ_25520); 2-C-methyl-D-erythritol 4-phosphate cytidylyltransferase / 2-C-methyl-D-erythritol 2,4-cyclodiphosphate synthase: ispDF (STAQ_23660).
Step 4: 4-(Cytidine 5'-diphospho)-2-C-methyl-D-erythritol <=> 2-Phospho-4-(cytidine 5'-diphospho)-2-C-methyl-D-erythritol. 4-(Cytidine 5'-diphospho)-2-C-methyl-D-erythritol + ATP <=> 2-Phospho-4-(cytidine 5'-diphospho)-2-C-methyl-D-erythritol + ADP (R05634, EC 2.7.1.148). Catalysed by 4-diphosphocytidyl-2-C-methyl-D-erythritol kinase: ispE (STAQ_05460).
Step 5: 2-Phospho-4-(cytidine 5'-diphospho)-2-C-methyl-D-erythritol <=> 2-C-Methyl-D-erythritol 2,4-cyclodiphosphate. 2-Phospho-4-(cytidine 5'-diphospho)-2-C-methyl-D-erythritol <=> 2-C-Methyl-D-erythritol 2,4-cyclodiphosphate + CMP (R05637, EC 4.6.1.12). Catalysed by 2-C-methyl-D-erythritol 4-phosphate cytidylyltransferase / 2-C-methyl-D-erythritol 2,4-cyclodiphosphate synthase: ispDF.
Step 6: 2-C-Methyl-D-erythritol 2,4-cyclodiphosphate <=> 1-Hydroxy-2-methyl-2-butenyl 4-diphosphate. 2-C-Methyl-D-erythritol 2,4-cyclodiphosphate + 2 Reduced ferredoxin <=> 1-Hydroxy-2-methyl-2-butenyl 4-diphosphate + H2O + 2 Oxidized ferredoxin (R08689, EC 1.17.7.1). Catalysed by (E)-4-hydroxy-3-methylbut-2-enyl-diphosphate synthase: ispG (STAQ_13140). Alternatively: 1-Hydroxy-2-methyl-2-butenyl 4-diphosphate + H2O + Oxidized flavodoxin <=> 2-C-Methyl-D-erythritol 2,4-cyclodiphosphate + Reduced flavodoxin (R10859, EC 1.17.7.3). Catalysed by (E)-4-hydroxy-3-methylbut-2-enyl-diphosphate synthase: ispG.
Step 7: 1-Hydroxy-2-methyl-2-butenyl 4-diphosphate <=> Isopentenyl diphosphate. 1-Hydroxy-2-methyl-2-butenyl 4-diphosphate + 2 Reduced ferredoxin + 2 H+ <=> Isopentenyl diphosphate + 2 Oxidized ferredoxin + H2O (R05884, EC 1.17.7.4). Catalysed by 4-hydroxy-3-methylbut-2-en-1-yl diphosphate reductase: ispH (STAQ_40300).
Step 8: Isopentenyl diphosphate <=> Dimethylallyl diphosphate. Reaction R01123. No gene is listed for this step.

## Lysine biosynthesis, DAP aminotransferase pathway, aspartate => lysine (module M00527, partly present)
Step 1: L-Aspartate <=> 4-Phospho-L-aspartate. Reaction R00480 (STAQ_13100), as in step 1 of module M00018.
Step 2: 4-Phospho-L-aspartate <=> L-Aspartate 4-semialdehyde. Reaction R02291 (asd_1, asd_2), as in step 2 of module M00018.
Step 3: L-Aspartate 4-semialdehyde <=> (2S,4S)-4-Hydroxy-2,3,4,5-tetrahydrodipicolinate. L-Aspartate 4-semialdehyde + Pyruvate <=> (2S,4S)-4-Hydroxy-2,3,4,5-tetrahydrodipicolinate + H2O (R10147, EC 4.3.3.7). Catalysed by 4-hydroxy-tetrahydrodipicolinate synthase: STAQ_22250, STAQ_22260, dapA (STAQ_30720).
Step 4: (2S,4S)-4-Hydroxy-2,3,4,5-tetrahydrodipicolinate <=> 2,3,4,5-Tetrahydrodipicolinate. 2,3,4,5-Tetrahydrodipicolinate + NAD+ + H2O <=> (2S,4S)-4-Hydroxy-2,3,4,5-tetrahydrodipicolinate + NADH + H+ (R04198, EC 1.17.1.8). Catalysed by 4-hydroxy-tetrahydrodipicolinate reductase: dapB (STAQ_03490), STAQ_33960. Alternatively: 2,3,4,5-Tetrahydrodipicolinate + NADP+ + H2O <=> (2S,4S)-4-Hydroxy-2,3,4,5-tetrahydrodipicolinate + NADPH + H+ (R04199, EC 1.17.1.8). Catalysed by 4-hydroxy-tetrahydrodipicolinate reductase: dapB, STAQ_33960.
Step 5: 2,3,4,5-Tetrahydrodipicolinate <=> LL-2,6-Diaminoheptanedioate. Reaction R07613. No gene is listed for this step.
Step 6: LL-2,6-Diaminoheptanedioate <=> meso-2,6-Diaminoheptanedioate (R02735, EC 5.1.1.7). Catalysed by diaminopimelate epimerase: dapF (STAQ_49510).
Step 7: meso-2,6-Diaminoheptanedioate <=> L-Lysine. meso-2,6-Diaminoheptanedioate <=> L-Lysine + CO2 (R00451, EC 4.1.1.20). Catalysed by diaminopimelate decarboxylase: lysA (STAQ_44240).

## Ubiquinone biosynthesis, prokaryotes, chorismate (+ polyprenyl-PP) => ubiquinol (module M00117, partly present)
Step 1: Chorismate <=> 4-Hydroxybenzoate. Reaction R01302. No gene is listed for this step.
Step 2: 4-Hydroxybenzoate + all-trans-Polyprenyl diphosphate <=> 4-Hydroxy-3-polyprenylbenzoate. all-trans-Polyprenyl diphosphate + 4-Hydroxybenzoate <=> 4-Hydroxy-3-polyprenylbenzoate + Diphosphate (R05000, EC 2.5.1.39). Catalysed by 4-hydroxybenzoate polyprenyltransferase: ubiA (STAQ_46940).
Step 3: 4-Hydroxy-3-polyprenylbenzoate <=> 2-Polyprenylphenol. 2-Polyprenylphenol + CO2 <=> 4-Hydroxy-3-polyprenylbenzoate (R04985, EC 4.1.1.98). Catalysed by 4-hydroxy-3-polyprenylbenzoate decarboxylase: STAQ_46680; flavin prenyltransferase: ubiX (STAQ_33620).
Step 4: 2-Polyprenylphenol <=> 2-Polyprenyl-6-hydroxyphenol. Reaction R08768. No gene is listed for this step.
Step 5: 2-Polyprenyl-6-hydroxyphenol <=> 2-Polyprenyl-6-methoxyphenol. 2-Polyprenyl-6-hydroxyphenol + S-Adenosyl-L-methionine <=> 2-Polyprenyl-6-methoxyphenol + S-Adenosyl-L-homocysteine (R08769, EC 2.1.1.222). Catalysed by 2-polyprenyl-6-hydroxyphenyl methylase / 3-demethylubiquinone-9 3-methyltransferase: ubiG (STAQ_13090).
Step 6: 2-Polyprenyl-6-methoxyphenol <=> 2-Methoxy-6-all-trans-polyprenyl-1,4-benzoquinol. 2-Polyprenyl-6-methoxyphenol + Oxygen <=> 2-Methoxy-6-all-trans-polyprenyl-1,4-benzoquinol + H2O (R12658, EC 1.14.13.-). Catalysed by 2-octaprenyl-6-methoxyphenol hydroxylase: STAQ_49500.
Step 7: 2-Methoxy-6-all-trans-polyprenyl-1,4-benzoquinol <=> 5-Methoxy-2-methyl-3-(all-trans-polyprenyl)benzene-1,4-diol. S-Adenosyl-L-methionine + 2-Methoxy-6-all-trans-polyprenyl-1,4-benzoquinol <=> S-Adenosyl-L-homocysteine + 5-Methoxy-2-methyl-3-(all-trans-polyprenyl)benzene-1,4-diol (R09737, EC 2.1.1.201). Catalysed by demethylmenaquinone methyltransferase / 2-methoxy-6-polyprenyl-1,4-benzoquinol methylase: ubiE (STAQ_50540).
Step 8: 5-Methoxy-2-methyl-3-(all-trans-polyprenyl)benzene-1,4-diol <=> 3-Demethylubiquinol. 5-Methoxy-2-methyl-3-(all-trans-polyprenyl)benzene-1,4-diol + Reduced acceptor + Oxygen <=> 3-Demethylubiquinol + Acceptor + H2O (R12067, EC 1.14.99.60). Catalysed by 3-demethoxyubiquinol 3-hydroxylase: coq7 (STAQ_02560).
Step 9: 3-Demethylubiquinol <=> Ubiquinol. S-Adenosyl-L-methionine + 3-Demethylubiquinol <=> S-Adenosyl-L-homocysteine + Ubiquinol (R12657, EC 2.1.1.64). Catalysed by 2-polyprenyl-6-hydroxyphenyl methylase / 3-demethylubiquinone-9 3-methyltransferase: ubiG.

## Siroheme biosynthesis, glutamyl-tRNA => siroheme (module M00846, partly present)
Step 1: L-Glutamyl-tRNA(Glu) <=> (S)-4-Amino-5-oxopentanoate. Reaction R04109 (hemA_1), as in step 2 of module M00121.
Step 2: (S)-4-Amino-5-oxopentanoate <=> 5-Aminolevulinate. Reaction R02272 (STAQ_12500, STAQ_13890, STAQ_19990, hemL, STAQ_39050, atrB), as in step 3 of module M00121.
Step 3: 5-Aminolevulinate <=> Porphobilinogen. Reaction R00036 (STAQ_21950), as in step 4 of module M00121.
Step 4: Porphobilinogen <=> Hydroxymethylbilane. Reaction R00084 (hemC), as in step 5 of module M00121.
Step 5: Hydroxymethylbilane <=> Uroporphyrinogen III. Reaction R03165. No gene is listed for this step.
Step 6: Uroporphyrinogen III <=> Precorrin 2. 2 S-Adenosyl-L-methionine + Uroporphyrinogen III <=> 2 S-Adenosyl-L-homocysteine + Precorrin 2 (R03194, EC 2.1.1.107). Catalysed by uroporphyrin-III C-methyltransferase / precorrin-2 dehydrogenase / sirohydrochlorin ferrochelatase: STAQ_29580.
Step 7: Precorrin 2 <=> Sirohydrochlorin. Precorrin 2 + NAD+ <=> Sirohydrochlorin + NADH + H+ (R03947, EC 1.3.1.76). Catalysed by uroporphyrin-III C-methyltransferase / precorrin-2 dehydrogenase / sirohydrochlorin ferrochelatase: STAQ_29580.
Step 8: Sirohydrochlorin <=> Siroheme. Siroheme + 2 H+ <=> Fe2+ + Sirohydrochlorin (R02864, EC 4.99.1.4). Catalysed by uroporphyrin-III C-methyltransferase / precorrin-2 dehydrogenase / sirohydrochlorin ferrochelatase: STAQ_29580.

## Glyoxylate cycle (module M00012, partly present)
Step 1: Acetyl-CoA + Oxaloacetate <=> Citrate. Citrate + CoA <=> Acetyl-CoA + H2O + Oxaloacetate (R00351, EC 2.3.3.1). Catalysed by citrate synthase: STAQ_23980, STAQ_30160, STAQ_30170, STAQ_38400.
Step 2: Citrate <=> cis-Aconitate. Citrate <=> cis-Aconitate + H2O (R01325, EC 4.2.1.3). Catalysed by aconitate hydratase: STAQ_00400.
Step 3: cis-Aconitate <=> Isocitrate. Isocitrate <=> cis-Aconitate + H2O (R01900, EC 4.2.1.3). Catalysed by aconitate hydratase: STAQ_00400.
Step 4: Isocitrate <=> Glyoxylate. Reaction R00479. No gene is listed for this step.
Step 5: Acetyl-CoA + Glyoxylate <=> (S)-Malate. (S)-Malate + CoA <=> Acetyl-CoA + H2O + Glyoxylate (R00472, EC 2.3.3.9). Catalysed by malate synthase: STAQ_30750.
Step 6: (S)-Malate <=> Oxaloacetate. (S)-Malate + NAD+ <=> Oxaloacetate + NADH + H+ (R00342, EC 1.1.1.37). Catalysed by malate dehydrogenase: mdh (STAQ_43250).
